One subsystem of Gut microbiome atlas model msp_0236, a genome-scale metabolic model of [Eubacterium] ventriosum (metagenomic species pangenome msp_0236): 18 reactions.
The model file names no subsystems; reactions are grouped by the subsystem or pathway that their identifiers have in BiGG, VMH, KEGG or MetaCyc, so a group may be only a fragment of its pathway.

- H2O + NAD → AMP + Nicotinamide ribonucleotide in the cytosol. NAD+ phosphohydrolase (EC 3.6.1.22, 3.6.1.9), no gene assigned.
- ATP + Nicotinamide ribonucleotide ⇌ NAD + PPi in the cytosol. ATP:nicotinamide-nucleotide adenylyltransferase (EC 2.7.7.1, 2.7.7.18), no gene assigned.
- H2O + Nicotinamide ribonucleotide → NH3 + Nicotinate ribonucleotide in the cytosol. Nicotinamide-D-ribonucleotide amidohydrolase (EC 3.5.1.42), no gene assigned.
- PPi + Nicotinate ribonucleotide ⇌ H+ + PRPP + Niacin in the cytosol. Nicotinate D-ribonucleotide:pyrophosphate phosphoribosyltransferase (EC 2.4.2.11), no gene assigned.
- CO2 + PPi + Nicotinate ribonucleotide ⇌ 2 H+ + PRPP + Quinolinate in the cytosol. Nicotinate-nucleotide:pyrophosphate phosphoribosyltransferase (EC 2.4.2.19), no gene assigned.
- Phosphate + Nicotinate D-ribonucleoside ⇌ Niacin + Ribose 1-phosphate in the cytosol. Nicotinate D-ribonucleoside:orthophosphate ribosyltransferase (EC 2.4.2.1), no gene assigned.
- Phosphate + N-Ribosylnicotinamide ⇌ Nicotinamide + Ribose 1-phosphate in the cytosol. N-Ribosylnicotinamide:orthophosphate ribosyltransferase (EC 2.4.2.1), no gene assigned.
- ATP + Nicotinate ribonucleotide ⇌ PPi + Deamido-NAD in the cytosol. ATP:nicotinamide-nucleotide adenylyltransferase (EC 2.7.7.1, 2.7.7.18), no gene assigned.
- H2O + ATP + L-Glutamine + Deamido-NAD → NAD + PPi + AMP + L-Glutamate in the cytosol. Deamido-NAD+:L-glutamine amido-ligase (AMP-forming) (EC 6.3.5.1), no gene assigned.
- H2O + Deamido-NAD → AMP + Nicotinate ribonucleotide in the cytosol. Deamino-NAD+ nucleotidohydrolase (EC 3.6.1.9, 3.6.1.22), no gene assigned.
- H2O + Nicotinate ribonucleotide → Phosphate + H+ + Nicotinate D-ribonucleoside in the cytosol. Nicotinate D-ribonucleotide phosphohydrolase (EC 3.1.3.5), no gene assigned.
- H2O + Nicotinamide ribonucleotide → Phosphate + H+ + N-Ribosylnicotinamide in the cytosol. Nicotinamide ribonucleotide phosphohydrolase (EC 3.1.3.5), no gene assigned.
- ATP + NAD → NADP + ADP in the cytosol. ATP:NAD+ 2'-phosphotransferase (EC 2.7.1.23), no gene assigned.
- O2 + L-Aspartate → H2O2 + H+ + Iminoaspartate in the cytosol. L-aspartate oxidase (EC 1.4.3.16), no gene assigned.
- Glycerone-phosphate + Iminoaspartate → 2 H2O + Phosphate + H+ + Quinolinate in the cytosol. quinolinate synthase (EC 2.5.1.72), no gene assigned.
- NADPH + H+ + 6-Hydroxynicotinate → H2O + NADP + Niacin in the cytosol. nicotinate:NADP+ 6-oxidoreductase (hydroxylating) (EC 1.17.1.5), no gene assigned.
- 2,3-Dimethylmalate ⇌ H2O + Dimethylmaleic acid in the cytosol. 2,3-Dimethylmalate hydro-lyase (EC 4.2.1.85), no gene assigned.
- Methylitaconate ⇌ Dimethylmaleic acid in the cytosol. Methylitaconate delta2-delta3-isomerase (EC 5.3.3.6), no gene assigned.

Subsystem: Nicotinate and nicotinamide metabolism